One subsystem of Streptococcus_pneumoniae_TIGR4_SEED_model (yw595/SEED), a genome-scale metabolic model of Streptococcus pneumoniae TIGR4: 5 reactions and 5 genes.

1. D-Glyceraldehyde-3-phosphate:NAD+ oxidoreductase(phosphorylating), EC 1.2.1.13
   NAD + Phosphate + Glyceraldehyde3-phosphate ⇌ NADH + 1,3-Bisphospho-D-glycerate  (cytosol)
   Genes: peg.1886

2. ATP:3-phospho-D-glycerate 1-phosphotransferase, EC 2.7.2.3
   ATP + H+ + 3-Phosphoglycerate ⇌ ADP + 1,3-Bisphospho-D-glycerate  (cytosol)
   Genes: peg.464

3. 2-Phospho-D-glycerate 2,3-phosphomutase, EC 5.4.2.4
   2-Phospho-D-glycerate ⇌ 3-Phosphoglycerate  (cytosol)
   Genes: peg.1541

4. D-glyceraldehyde 3-phosphate:NADP+ oxidoreductase, EC 1.2.1.9
   H2O + NADP + Glyceraldehyde3-phosphate ⇌ NADPH + 2 H+ + 3-Phosphoglycerate  (cytosol)
   Genes: peg.1037

5. 2-Phospho-D-glycerate hydro-lyase, EC 4.2.1.11
   2-Phospho-D-glycerate ⇌ H2O + Phosphoenolpyruvate  (cytosol)
   Genes: peg.1045

Subsystem: Glycolysis and Gluconeogenesis